One subsystem of KBase model GCF_000008885.1, a genome-scale metabolic model of Wigglesworthia glossinidia endosymbiont of Glossina brevipalpis: 15 reactions and 9 genes.
The model file names no subsystems; reactions are grouped by the subsystem or pathway that their identifiers have in BiGG, VMH, KEGG or MetaCyc, so a group may be only a fragment of its pathway.

reaction | equation | compartment | EC | gene rule | PMID
Branched chain amino acid:H+ symporter (Leucine) | H+ [extracellular space] + L-Leucine [extracellular space] ⇌ H+ [cytosol] + L-Leucine [cytosol] | several | - | WGL_RS02685 | -
cytochrome oxidase bo3 (ubiquinol-8: 2.5 protons) | 0.5 O2 [cytosol] + 2.5 H+ [cytosol] + Ubiquinol-8 [cytosol] → H2O [cytosol] + 2.5 H+ [extracellular space] + Ubiquinone-8 [cytosol] | several | - | WGL_RS00850 or WGL_RS00860 or WGL_RS00865 or WGL_RS00855 or WGL_RS02345 | -
Branched chain amino acid:H+ symporter (Isoleucine) | H+ [extracellular space] + L-Isoleucine [extracellular space] ⇌ H+ [cytosol] + L-Isoleucine [cytosol] | several | - | WGL_RS02685 | -
SERt2 | L-Serine [extracellular space] + H+ [extracellular space] ⇌ L-Serine [cytosol] + H+ [cytosol] | several | 2.A.42.-.- | WGL_RS02710 | -
Proton sodium antiport | H+ [cytosol] + Na+ [extracellular space] ⇌ H+ [extracellular space] + Na+ [cytosol] | several | - | WGL_RS01640 | -
cobalt transport in/out via permease (no H+) | Co2+ [cytosol] ⇌ Co2+ [extracellular space] | several | - | WGL_RS01515 | -
O2 transport via diffusion | O2 [extracellular space] ⇌ O2 [cytosol] | several | - | - | -
L-valine transport in via proton symport | H+ [extracellular space] + L-Valine [extracellular space] ⇌ H+ [cytosol] + L-Valine [cytosol] | several | - | WGL_RS02685 | -
CO2 transporter via diffusion | CO2 [extracellular space] ⇌ CO2 [cytosol] | several | - | - | -
Copper transport via ABC system | H2O [cytosol] + ATP [cytosol] + Cu2+ [extracellular space] → ADP [cytosol] + Phosphate [cytosol] + Cu2+ [cytosol] + H+ [cytosol] | several | - | - | -
Ammonia transport via diffusion | NH3 [extracellular space] → NH3 [cytosol] | several | - | - | -
chlorideion transport out via diffusion | Cl- [extracellular space] → Cl- [cytosol] | several | - | - | -
sulfate transport in via proton symport | Sulfate [extracellular space] + H+ [extracellular space] → Sulfate [cytosol] + H+ [cytosol] | several | 2.A.53.-.- | - | -
Mg2+-importing ATPase | H2O [cytosol] + ATP [cytosol] + Mg [extracellular space] → ADP [cytosol] + Phosphate [cytosol] + H+ [cytosol] + Mg [cytosol] | several | 3.6.3.2, 7.2.2.m | - | -
magnesium transport in/out via permease (no H+) | Mg [cytosol] ⇌ Mg [extracellular space] | several | 1.A.35.-.- | WGL_RS01515 | -

Genes: WGL_RS02685, WGL_RS00850, WGL_RS00860, WGL_RS00865, WGL_RS00855, WGL_RS02345, WGL_RS02710, WGL_RS01640, WGL_RS01515

Subsystem: Transport